One subsystem of EMBL GEMs Bacillus atrophaeus SRCM101359, a genome-scale metabolic model of Bacillus atrophaeus SRCM101359: 26 reactions and 32 genes.
The model file names no subsystems; reactions are grouped by the subsystem or pathway that their identifiers have in BiGG, VMH, KEGG or MetaCyc, so a group may be only a fragment of its pathway.

reaction | equation | compartment | EC | gene rule | PMID
Adenosylmethionine decarboxylase | S-Adenosyl-L-methionine + H+ => S-Adenosylmethioninamine + CO2 | cytosol | 4.1.1.50 | speD [WP_003223584_1] | -
Spermidine synthase | S-Adenosylmethioninamine + Putrescine => 5-Methylthioadenosine + H+ + Spermidine | cytosol | 2.5.1.16 | speE [WP_003326486_1] | -
Methylthioadenosine nucleosidase | 5-Methylthioadenosine + H2O => 5-Methylthio-D-ribose + Adenine | cytosol | 3.2.2.9 | WP_088117647.1 | -
5-methylthioribose kinase | 5-Methylthio-D-ribose + ATP => ADP + H+ + 5-Methylthio-5-deoxy-D-ribose 1-phosphate | cytosol | 2.7.1.100 | WP_088117049.1 | -
5-methylthioribose-1-phosphate isomerase | 5-Methylthio-5-deoxy-D-ribose 1-phosphate <=> 5-Methylthio-5-deoxy-D-ribulose 1-phosphate | cytosol | 5.3.1.23 | WP_088117048.1 | -
5-Methylthio-5-deoxy-D-ribulose 1-phosphate dehydratase | 5-Methylthio-5-deoxy-D-ribulose 1-phosphate => H2O + 2,3-diketo-5-methylthio-1-phosphopentane | cytosol | 4.2.1.109 | WP_088117053.1 | -
Argininosuccinate synthase | L-Aspartate + ATP + L-Citrulline => AMP + N(omega)-(L-Arginino)succinate + H+ + Diphosphate | cytosol | 6.3.4.5 | AAHT65_RS00295 [WP_088117744_1] | -
Argininosuccinate lyase | N(omega)-(L-Arginino)succinate <=> L-Arginine + Fumarate | cytosol | 4.3.2.1 | WP_088117743.1 | -
Arginine decarboxylase | L-Arginine + H+ => Agmatine + CO2 | cytosol | 4.1.1.19 | WP_088117099.1 | -
Agmatinase | Agmatine + H2O => Putrescine + Urea | cytosol | 3.5.3.11 | WP_088118529.1 | -
Putrescine Transaminase | 2-Oxoglutarate + Putrescine => 4-Aminobutanal + L-Glutamate | cytosol | 2.6.1.82 | - | -
Aminobutyraldehyde dehydrogenase | 4-Aminobutanal + H2O + NAD+ => 4-Aminobutanoate + 2 H+ + NADH | cytosol | 1.2.1.3 | AAHT65_RS17625 [WP_003325800_1] or WP_088116716.1 or AAHT65_RS05840 [WP_088118337_1] | -
4-aminobutyrate transaminase | 4-Aminobutanoate + 2-Oxoglutarate => L-Glutamate + Succinic semialdehyde | cytosol | 2.6.1.19 | AAHT65_RS07805 [WP_063638624_1] or WP_088116510.1 | -
N-acetylglutamate synthase | Acetyl-CoA + L-Glutamate => N-Acetyl-L-glutamate + CoA + H+ | cytosol | 2.3.1.1 | WP_088116915.1 | -
Acetylglutamate kinase | N-Acetyl-L-glutamate + ATP => N-Acetyl-L-glutamyl 5-phosphate + ADP | cytosol | 2.7.2.8 | argB [WP_061571208_1] | -
N-acetyl-g-glutamyl-phosphate reductase | N-Acetyl-L-glutamate 5-semialdehyde + NADP+ + Phosphate <=> N-Acetyl-L-glutamyl 5-phosphate + H+ + NADPH | cytosol | 1.2.1.38 | WP_088116914.1 | -
Acetylornithine transaminase | N2-Acetyl-L-ornithine + 2-Oxoglutarate <=> N-Acetyl-L-glutamate 5-semialdehyde + L-Glutamate | cytosol | 2.6.1.11 | argD [WP_061571209_1] or AAHT65_RS07805 [WP_063638624_1] | -
Glutamate 5-kinase | ATP + L-Glutamate => ADP + L-Glutamate 5-phosphate | cytosol | 2.7.2.11 | WP_003327386.1 or WP_063637794.1 | -
Glutamate-5-semialdehyde dehydrogenase | L-Glutamate 5-phosphate + H+ + NADPH => L-Glutamate 5-semialdehyde + NADP+ + Phosphate | cytosol | 1.2.1.41 | WP_088117015.1 | -
L-glutamate 5-semialdehyde dehydratase (spontaneous) | L-Glutamate 5-semialdehyde => 1-Pyrroline-5-carboxylate + H+ + H2O | cytosol | - | none (spontaneous) | -
1-pyrroline-5-carboxylate dehydrogenase | 1-Pyrroline-5-carboxylate + 2 H2O + NAD+ => L-Glutamate + H+ + NADH | cytosol | 1.5.1.12 | WP_088116829.1 | -
2-keto-4-methylthiobutyrate transamination | L-Glutamate + 2-keto-4-methylthiobutyrate => 2-Oxoglutarate + L-Methionine | cytosol | 2.6.1.5, 2.6.1.57 | WP_088116923.1 | -
Ornithine transaminase | 2-Oxoglutarate + Ornithine => L-Glutamate + L-Glutamate 5-semialdehyde | cytosol | 2.6.1.13 | AAHT65_RS07805 [WP_063638624_1] | -
Pyrroline-5-carboxylate reductase | 1-Pyrroline-5-carboxylate + 2 H+ + NADPH => NADP+ + L-Proline | cytosol | 1.5.1.2 | WP_088117004.1 or proC [WP_088117314_1] or WP_088117533.1 | -
Succinate-semialdehyde dehydrogenase (NADP) | H2O + NADP+ + Succinic semialdehyde => 2 H+ + NADPH + Succinate | cytosol | 1.2.1.79 | WP_088116511.1 | -
Carbamoyl-phosphate synthase (glutamine-hydrolysing) | 2 ATP + L-Glutamine + H2O + Bicarbonate => 2 ADP + Carbamoyl phosphate + L-Glutamate + 2 H+ + Phosphate | cytosol | 6.3.5.5 | (AAHT65_RS15185 [WP_010788554_1] and carB [WP_088117128_1]) or (WP_088116916.1 and WP_088116917.1) | -

Subsystem: Arginine and proline metabolism